One subsystem of 1946109.0 (lanl/friendlyNets), a genome-scale metabolic model of Bifidobacterium sp. UBA6881: 16 reactions and 10 genes.
The model file names no subsystems; reactions are grouped by the subsystem or pathway that their identifiers have in BiGG, VMH, KEGG or MetaCyc, so a group may be only a fragment of its pathway.

- 2-Oxoglutarate + N-Acetylornithine <=> 2-Acetamido-5-oxopentanoate + L-Glutamate in the cytosol. N2-Acetyl-L-ornithine:2-oxoglutarate aminotransferase (EC 2.6.1.11), encoded by WP_267450100.1.
- L-Glutamate + ATP => L-Glutamyl 5-phosphate + ADP in the cytosol. ATP:L-glutamate 5-phosphotransferase (EC 2.7.2.11), encoded by WP_267399328.1.
- NADPH + H+ + L-Glutamyl 5-phosphate => L-Glutamate5-semialdehyde + NADP + Phosphate in the cytosol. L-glutamate-5-semialdehyde:NADP+ 5-oxidoreductase (phosphorylating) (EC 1.2.1.41), encoded by WP_220237186.1.
- L-Glutamate5-semialdehyde => H2O + H+ + 1-Pyrroline-5-carboxylate in the cytosol. L-glutamate 5-semialdehyde dehydratase (spontaneous), no gene assigned.
- NADP + L-Proline <=> 1-Pyrroline-5-carboxylate + NADPH + 2 H+ in the cytosol. L-Proline:NADP+ 5-oxidoreductase (EC 1.5.1.2), encoded by WP_267450561.1.
- NAD + L-Proline <=> NADH + 2 H+ + 1-Pyrroline-5-carboxylate in the cytosol. L-Proline:NAD+ 5-oxidoreductase (EC 1.5.1.2), encoded by WP_267450561.1.
- Acetyl-CoA + L-Glutamate => N-Acetyl-L-glutamate + CoA + H+ in the cytosol. Acetyl-CoA:L-glutamate N-acetyltransferase (EC 2.3.1.1), encoded by WP_220236840.1 or WP_267450098.1.
- N-Acetylornithine + L-Glutamate <=> Ornithine + N-Acetyl-L-glutamate in the cytosol. N2-Acetyl-L-ornithine:L-glutamate N-acetyltransferase (EC 2.3.1.35), encoded by WP_267450098.1.
- H2O + N-Acetylornithine <=> Acetate + Ornithine in the cytosol. N2-Acetyl-L-ornithine amidohydrolase (EC 3.5.1.14, 3.5.1.16), encoded by WP_220237432.1.
- N-Acetyl-L-citrulline + H2O <=> Acetate + Citrulline in the cytosol. N-acetyl-L-citrulline amidohydrolase (EC 3.5.1.16), encoded by WP_220237432.1.
- Ornithine + Carbamoylphosphate => Phosphate + H+ + Citrulline in the cytosol. Carbamoyl-phosphate:L-ornithine carbamoyltransferase (EC 2.1.3.3), encoded by WP_267450101.1.
- Ornithine + H+ => CO2 + Putrescine in the cytosol. L-ornithine carboxy-lyase (putrescine-forming) (EC 4.1.1.17), no gene assigned.
- NADPH + H+ + Putrescine + L-Aspartate4-semialdehyde => H2O + NADP + (2S)-2-amino-5-[(3-aminopropyl)amino]pentanoate in the cytosol. carboxyspermidine:NADP+ oxidoreductase (EC 1.5.1.-, 1.5.1.43), no gene assigned.
- (2S)-2-amino-5-[(3-aminopropyl)amino]pentanoate + H+ => CO2 + Spermidine in the cytosol. carboxyspermidine carboxy-lyase (spermidine-forming) (EC 4.1.1.-, 4.1.1.96), no gene assigned.
- ATP + N-Acetyl-L-glutamate <=> n-acetylglutamyl-phosphate + ADP in the cytosol. ATP:N-acetyl-L-glutamate 5-phosphotransferase (EC 2.7.2.8), encoded by WP_267450099.1.
- NADPH + H+ + n-acetylglutamyl-phosphate => NADP + Phosphate + 2-Acetamido-5-oxopentanoate in the cytosol. N-acetyl-L-glutamate-5-semialdehyde:NADP+ 5-oxidoreductase (phosphrylating) (EC 1.2.1.38), encoded by WP_267450097.1.

Genes: WP_267399328.1, WP_220236840.1, WP_267450098.1, WP_267450100.1, WP_267450099.1, WP_267450561.1, WP_220237432.1, WP_220237186.1, WP_267450097.1, WP_267450101.1

Subsystem: Arginine and proline metabolism